Cardiolipin Biosynthesis CL(i-13:0/a-21:0/i-24:0/i-15:0) (SMP0056551, PW057469)

Organism: Homo sapiens
Category: Disease

Summary
Cardiolipin (CL) is an important component of the inner mitochondrial membrane where it constitutes about 20% of the total lipid composition. It is essential for the optimal function of numerous enzymes that are involved in mitochondrial energy metabolism. (Wikipedia) Cardiolipin biosynthesis occurs mainly in the mitochondria, but there also exists an alternative synthesis route for CDP-diacylglycerol that takes place in the endoplasmic reticulum. This second route may supplement this pathway. All membrane-localized enzymes are coloured dark green in the image. First, dihydroxyacetone phosphate (or glycerone phosphate) from glycolysis is used by the cytosolic enzyme glycerol-3-phosphate dehydrogenase [NAD(+)] to synthesize sn-glycerol 3-phosphate. Second, the mitochondrial outer membrane enzyme glycerol-3-phosphate acyltransferase esterifies an acyl-group to the sn-1 position of sn-glycerol 3-phosphate to form 1-acyl-sn-glycerol 3-phosphate (lysophosphatidic acid or LPA). Third, the enzyme 1-acyl-sn-glycerol-3-phosphate acyltransferase converts LPA into phosphatidic acid (PA or 1,2-diacyl-sn-glycerol 3-phosphate) by esterifying an acyl-group to the sn-2 position of the glycerol backbone. PA is then transferred to the inner mitochondrial membrane to continue cardiolipin synthesis. Fourth, magnesium-dependent phosphatidate cytidylyltransferase catalyzes the conversion of PA into CDP-diacylglycerol. Fifth, CDP-diacylglycerol--glycerol-3-phosphate 3-phosphatidyltransferase synthesizes phosphatidylglycerophosphate (PGP). Sixth, phosphatidylglycerophosphatase and protein-tyrosine phosphatase dephosphorylates PGP to form phosphatidylglycerol (PG). Last, cardiolipin synthase catalyzes the synthesis of cardiolipin by transferring a phosphatidyl group from a second CDP-diacylglycerol to PG. It requires a divalent metal cation cofactor. Newly synthesized cardiolipins undergo remodeling, a process carried out by the enzyme tafazzin. A mutated tafazzin gene disrupts this post-synthetic remodeling and causes Barth syndrome (BTHS), an X-linked human disease (PMID: 16973164). BTHS patients seem to lack acyl specificity and consequently, many potential cardiolipin species can exist (PMID: 16226238).

Proteins
Phosphatidate cytidylyltransferase 2 (CDS2, O95674); Cardiolipin synthase (CRLS1, Q9UJA2); CDP-diacylglycerol--glycerol-3-phosphate 3-phosphatidyltransferase, mitochondrial (PGS1, Q32NB8); Glycerol-3-phosphate acyltransferase 1, mitochondrial (GPAM, Q9HCL2); Glycerol-3-phosphate dehydrogenase [NAD(+)], cytoplasmic (GPD1, P21695); Phosphatidylglycerophosphatase and protein-tyrosine phosphatase 1 (PTPMT1, Q8WUK0); 1-acyl-sn-glycerol-3-phosphate acyltransferase epsilon (AGPAT5, Q9NUQ2)

Metabolites
Anteisoheneicosanoyl-CoA; CDP-DG(i-13:0/a-21:0); CDP-DG(i-24:0/i-15:0); CL(i-13:0/a-21:0/i-24:0/i-15:0); Coenzyme A; Cytidine monophosphate; Cytidine triphosphate; Dihydroxyacetone phosphate; Glycerol 3-phosphate; Hydrogen Ion; Isotridecanoyl-CoA; LPA(i-13:0/0:0); NAD; NADH; PA(i-13:0/a-21:0); PG(i-13:0/a-21:0); PGP(i-13:0/a-21:0); Phosphate; Pyrophosphate; Water

Reactions and transport
1. NADH + Dihydroxyacetone phosphate + Hydrogen Ion => NAD + Glycerol 3-phosphate; enzyme: Glycerol-3-phosphate dehydrogenase [NAD(+)], cytoplasmic (GPD1)
2. Isotridecanoyl-CoA + Glycerol 3-phosphate => Coenzyme A + LPA(i-13:0/0:0); enzyme: Glycerol-3-phosphate acyltransferase 1, mitochondrial (GPAM)
3. LPA(i-13:0/0:0) + Anteisoheneicosanoyl-CoA => Coenzyme A + PA(i-13:0/a-21:0); enzyme: 1-acyl-sn-glycerol-3-phosphate acyltransferase epsilon (AGPAT5)
4. Cytidine triphosphate + PA(i-13:0/a-21:0) => Pyrophosphate + CDP-DG(i-13:0/a-21:0); enzyme: Phosphatidate cytidylyltransferase 2 (CDS2); EC 2.7.7.41
5. CDP-DG(i-13:0/a-21:0) + Glycerol 3-phosphate => Cytidine monophosphate + PGP(i-13:0/a-21:0); enzyme: CDP-diacylglycerol--glycerol-3-phosphate 3-phosphatidyltransferase, mitochondrial (PGS1); EC 2.7.8.5
6. PGP(i-13:0/a-21:0) + Water => PG(i-13:0/a-21:0) + Phosphate; enzyme: Phosphatidylglycerophosphatase and protein-tyrosine phosphatase 1 (PTPMT1)
7. PG(i-13:0/a-21:0) + CDP-DG(i-24:0/i-15:0) => Cytidine monophosphate + CL(i-13:0/a-21:0/i-24:0/i-15:0); enzyme: Cardiolipin synthase (CRLS1)

Linked pathways
Glycolysis via Dihydroxyacetone phosphate

References
PMID 16678169, PMID 21173190, PMID 22409430, PMID 18238778, PMID 16460752, PMID 24549054, PMID 7772607, PMID 14702039, PMID 17974005